One subsystem of model_synecho (BioSystemsUM/biomeneco), a genome-scale metabolic model of an organism or community that the file does not name: 35 reactions and 12 genes.

1. Butyryl-[acp] + Malonyl-[acyl-carrier protein] => 3-Oxohexanoyl-[acp] + CO2 + Acyl-carrier protein, EC 2.3.1.86, 2.3.1.85, 2.3.1.41, 2.3.1.179
   Malonyl-[acyl-carrier protein] + Butyryl-[acp] + H+ -> CO2 + 3-Oxohexanoyl-[acp] + Acyl-carrier protein  (cytoplasmic)
   Genes: WP_010871941.1 or WP_010872715.1
   KEGG R04952

2. Acetyl-CoA + Malonyl-[acyl-carrier protein] => Acetoacetyl-[acp] + CoA + CO2, EC 2.3.1.180
   Malonyl-[acyl-carrier protein] + Acetyl-CoA + H+ -> CoA + CO2 + Acetoacetyl-[acp]  (cytoplasmic)
   Genes: WP_010872643.1
   KEGG R10707

3. (3R)-3-Hydroxyoctanoyl-[acyl-carrier protein] => trans-Oct-2-enoyl-[acp] + H2O, EC 4.2.1.59, 2.3.1.86, 2.3.1.85
   (3R)-3-Hydroxyoctanoyl-[acyl-carrier protein] -> trans-Oct-2-enoyl-[acp] + H2O  (cytoplasmic)
   Genes: WP_010872534.1
   KEGG R04537

4. Dodecanoyl-[acyl-carrier protein] + NAD+ => trans-Dodec-2-enoyl-[acp] + NADH + H+, EC 1.3.1.9
   Dodecanoyl-[acyl-carrier protein] + NAD+ -> trans-Dodec-2-enoyl-[acp] + NADH + H+  (cytoplasmic)
   Genes: WP_014407072.1
   KEGG R04724

5. Hexanoyl-[acp] + Malonyl-[acyl-carrier protein] => 3-Oxooctanoyl-[acp] + CO2 + Acyl-carrier protein, EC 2.3.1.86, 2.3.1.85, 2.3.1.41, 2.3.1.179
   Hexanoyl-[acp] + Malonyl-[acyl-carrier protein] + H+ -> 3-Oxooctanoyl-[acp] + CO2 + Acyl-carrier protein  (cytoplasmic)
   Genes: WP_010872715.1 or WP_010871941.1
   KEGG R04957

6. Tetradecanoyl-[acp] + Malonyl-[acyl-carrier protein] => 3-Oxohexadecanoyl-[acp] + CO2 + Acyl-carrier protein, EC 2.3.1.86, 2.3.1.85, 2.3.1.41, 2.3.1.179
   Malonyl-[acyl-carrier protein] + Tetradecanoyl-[acp] + H+ -> CO2 + 3-Oxohexadecanoyl-[acp] + Acyl-carrier protein  (cytoplasmic)
   Genes: WP_010871941.1 or WP_010872715.1
   KEGG R04968

7. Decanoyl-[acp] + Malonyl-[acyl-carrier protein] => 3-Oxododecanoyl-[acp] + CO2 + Acyl-carrier protein, EC 2.3.1.86, 2.3.1.85, 2.3.1.41, 2.3.1.179
   Malonyl-[acyl-carrier protein] + Decanoyl-[acp] + H+ -> 3-Oxododecanoyl-[acp] + CO2 + Acyl-carrier protein  (cytoplasmic)
   Genes: WP_010872715.1 or WP_010871941.1
   KEGG R04963

8. (3R)-3-Hydroxypalmitoyl-[acyl-carrier protein] + NADP+ => 3-Oxohexadecanoyl-[acp] + NADPH + H+, EC 1.1.1.100, 2.3.1.86, 2.3.1.85
   (3R)-3-Hydroxypalmitoyl-[acyl-carrier protein] + NADP+ -> NADPH + 3-Oxohexadecanoyl-[acp] + H+  (cytoplasmic)
   Genes: WP_173327395.1 or WP_010872244.1 or WP_011153625.1 or WP_010872512.1 or WP_010873330.1
   KEGG R04543

9. (R)-3-Hydroxyhexanoyl-[acp] => trans-Hex-2-enoyl-[acp] + H2O, EC 4.2.1.59, 2.3.1.86, 2.3.1.85
   (R)-3-Hydroxyhexanoyl-[acp] -> H2O + trans-Hex-2-enoyl-[acp]  (cytoplasmic)
   Genes: WP_010872534.1
   KEGG R04954

10. (R)-3-Hydroxydodecanoyl-[acp] => trans-Dodec-2-enoyl-[acp] + H2O, EC 4.2.1.59, 2.3.1.86, 2.3.1.85
   (R)-3-Hydroxydodecanoyl-[acp] -> trans-Dodec-2-enoyl-[acp] + H2O  (cytoplasmic)
   Genes: WP_010872534.1
   KEGG R04965

11. (3R)-3-Hydroxyacyl-[acyl-carrier protein] + NADP+ => 3-Oxoacyl-[acyl-carrier protein] + NADPH + H+, EC 1.1.1.100
   NADP+ + (3R)-3-Hydroxyacyl-[acyl-carrier protein] -> NADPH + 3-Oxoacyl-[acyl-carrier protein] + H+  (cytoplasmic)
   Genes: WP_011153625.1 or WP_173327395.1 or WP_010872512.1 or WP_010872244.1 or WP_010873330.1
   KEGG R02767

12. (3R)-3-Hydroxytetradecanoyl-[acyl-carrier protein] => trans-Tetradec-2-enoyl-[acp] + H2O, EC 4.2.1.59, 2.3.1.86, 2.3.1.85
   (3R)-3-Hydroxytetradecanoyl-[acyl-carrier protein] -> trans-Tetradec-2-enoyl-[acp] + H2O  (cytoplasmic)
   Genes: WP_010872534.1
   KEGG R04568

13. (3R)-3-Hydroxydecanoyl-[acyl-carrier protein] => trans-Dec-2-enoyl-[acp] + H2O, EC 4.2.1.59, 2.3.1.86, 2.3.1.85
   (3R)-3-Hydroxydecanoyl-[acyl-carrier protein] -> trans-Dec-2-enoyl-[acp] + H2O  (cytoplasmic)
   Genes: WP_010872534.1
   KEGG R04535

14. Octanoyl-[acp] + Malonyl-[acyl-carrier protein] => 3-Oxodecanoyl-[acp] + CO2 + Acyl-carrier protein, EC 2.3.1.86, 2.3.1.85, 2.3.1.41, 2.3.1.179
   Malonyl-[acyl-carrier protein] + Octanoyl-[acp] + H+ -> 3-Oxodecanoyl-[acp] + CO2 + Acyl-carrier protein  (cytoplasmic)
   Genes: WP_010871941.1 or WP_010872715.1
   KEGG R04960

15. (3R)-3-Hydroxypalmitoyl-[acyl-carrier protein] => trans-Hexadec-2-enoyl-[acp] + H2O, EC 4.2.1.59, 2.3.1.86, 2.3.1.85
   (3R)-3-Hydroxypalmitoyl-[acyl-carrier protein] -> trans-Hexadec-2-enoyl-[acp] + H2O  (cytoplasmic)
   Genes: WP_010872534.1
   KEGG R04544

16. (3R)-3-Hydroxybutanoyl-[acyl-carrier protein] + NADP+ => Acetoacetyl-[acp] + NADPH + H+, EC 1.1.1.100, 2.3.1.86, 2.3.1.85
   NADP+ + (3R)-3-Hydroxybutanoyl-[acyl-carrier protein] -> NADPH + Acetoacetyl-[acp] + H+  (cytoplasmic)
   Genes: WP_173327395.1 or WP_010872512.1 or WP_010873330.1 or WP_011153625.1 or WP_010872244.1
   KEGG R04533

17. ATP + Acetyl-CoA + HCO3- => ADP + Orthophosphate + Malonyl-CoA, EC 6.4.1.2
   ATP + HCO3- + Acetyl-CoA -> ADP + Orthophosphate + Malonyl-CoA + H+  (cytoplasmic)
   Genes: WP_010873525.1
   KEGG R00742

18. (3R)-3-Hydroxytetradecanoyl-[acyl-carrier protein] + NADP+ => 3-Oxotetradecanoyl-[acp] + NADPH + H+, EC 1.1.1.100, 2.3.1.86, 2.3.1.85
   NADP+ + (3R)-3-Hydroxytetradecanoyl-[acyl-carrier protein] -> NADPH + 3-Oxotetradecanoyl-[acp] + H+  (cytoplasmic)
   Genes: WP_173327395.1 or WP_010872512.1 or WP_010872244.1 or WP_010873330.1 or WP_011153625.1
   KEGG R04566

19. (R)-3-Hydroxydodecanoyl-[acp] + NADP+ => 3-Oxododecanoyl-[acp] + NADPH + H+, EC 1.1.1.100, 2.3.1.86, 2.3.1.85
   NADP+ + (R)-3-Hydroxydodecanoyl-[acp] -> NADPH + 3-Oxododecanoyl-[acp] + H+  (cytoplasmic)
   Genes: WP_011153625.1 or WP_010872244.1 or WP_010873330.1 or WP_173327395.1 or WP_010872512.1
   KEGG R04964

20. (3R)-3-Hydroxyoctanoyl-[acyl-carrier protein] + NADP+ => 3-Oxooctanoyl-[acp] + NADPH + H+, EC 1.17.7.4
   NADP+ + (3R)-3-Hydroxyoctanoyl-[acyl-carrier protein] -> 3-Oxooctanoyl-[acp] + NADPH + H+  (cytoplasmic)
   Genes: WP_010873388.1
   KEGG R04536

21. (3R)-3-Hydroxyacyl-[acyl-carrier protein] => trans-2,3-Dehydroacyl-[acyl-carrier protein] + H2O, EC 4.2.1.59
   (3R)-3-Hydroxyacyl-[acyl-carrier protein] -> trans-2,3-Dehydroacyl-[acyl-carrier protein] + H2O  (cytoplasmic)
   Genes: WP_010872534.1
   KEGG R10208

22. (R)-3-Hydroxyhexanoyl-[acp] + NADP+ => 3-Oxohexanoyl-[acp] + NADPH + H+, EC 1.1.1.100, 2.3.1.86, 2.3.1.85
   NADP+ + (R)-3-Hydroxyhexanoyl-[acp] -> NADPH + 3-Oxohexanoyl-[acp] + H+  (cytoplasmic)
   Genes: WP_010872244.1 or WP_011153625.1 or WP_010873330.1 or WP_173327395.1 or WP_010872512.1
   KEGG R04953

23. Decanoyl-[acp] + NADP+ => trans-Dec-2-enoyl-[acp] + NADPH + H+, EC 1.3.1.9
   NADP+ + Decanoyl-[acp] -> NADPH + trans-Dec-2-enoyl-[acp] + H+  (cytoplasmic)
   Genes: WP_014407072.1
   KEGG R04962

24. Hexadecanoyl-[acp] + Malonyl-[acyl-carrier protein] => 3-Oxostearoyl-[acp] + Acyl-carrier protein + CO2, EC 2.3.1.41, 2.3.1.199, 2.3.1.179
   Malonyl-[acyl-carrier protein] + Hexadecanoyl-[acp] + H+ -> CO2 + 3-Oxostearoyl-[acp] + Acyl-carrier protein  (cytoplasmic)
   Genes: WP_010872715.1 or WP_010871941.1
   KEGG R07762

25. 3-Oxostearoyl-[acp] + NADPH + H+ => (R)-3-Hydroxyoctadecanoyl-[acp] + NADP+, EC 1.1.1.100
   NADPH + 3-Oxostearoyl-[acp] + H+ -> NADP+ + (R)-3-Hydroxyoctadecanoyl-[acp]  (cytoplasmic)
   Genes: WP_010872244.1 or WP_010873330.1 or WP_173327395.1 or WP_011153625.1 or WP_010872512.1
   KEGG R07763

26. Butyryl-[acp] + NAD+ => But-2-enoyl-[acyl-carrier protein] + NADH + H+, EC 1.3.1.9
   NAD+ + Butyryl-[acp] -> But-2-enoyl-[acyl-carrier protein] + NADH + H+  (cytoplasmic)
   Genes: WP_014407072.1
   KEGG R04429

27. (3R)-3-Hydroxybutanoyl-[acyl-carrier protein] => But-2-enoyl-[acyl-carrier protein] + H2O, EC 4.2.1.59, 2.3.1.86, 2.3.1.85
   (3R)-3-Hydroxybutanoyl-[acyl-carrier protein] -> But-2-enoyl-[acyl-carrier protein] + H2O  (cytoplasmic)
   Genes: WP_010872534.1
   KEGG R04428

28. Acetyl-[acyl-carrier protein] + Malonyl-[acyl-carrier protein] => Acetoacetyl-[acp] + CO2 + Acyl-carrier protein, EC 2.3.1.86, 2.3.1.85, 2.3.1.41, 2.3.1.179
   Malonyl-[acyl-carrier protein] + Acetyl-[acyl-carrier protein] + H+ -> CO2 + Acetoacetyl-[acp] + Acyl-carrier protein  (cytoplasmic)
   Genes: WP_010872715.1 or WP_010871941.1
   KEGG R04355

29. Hexadecanoyl-[acp] + NAD+ => trans-Hexadec-2-enoyl-[acp] + NADH + H+, EC 1.3.1.9
   Hexadecanoyl-[acp] + NAD+ -> trans-Hexadec-2-enoyl-[acp] + NADH + H+  (cytoplasmic)
   Genes: WP_014407072.1
   KEGG R04969

30. Dodecanoyl-[acyl-carrier protein] + Malonyl-[acyl-carrier protein] => 3-Oxotetradecanoyl-[acp] + CO2 + Acyl-carrier protein, EC 2.3.1.86, 2.3.1.85, 2.3.1.41, 2.3.1.179
   Malonyl-[acyl-carrier protein] + Dodecanoyl-[acyl-carrier protein] + H+ -> 3-Oxotetradecanoyl-[acp] + CO2 + Acyl-carrier protein  (cytoplasmic)
   Genes: WP_010871941.1 or WP_010872715.1
   KEGG R04726

31. Hexanoyl-[acp] + NAD+ => trans-Hex-2-enoyl-[acp] + NADH + H+, EC 1.3.1.9
   Hexanoyl-[acp] + NAD+ -> NADH + trans-Hex-2-enoyl-[acp] + H+  (cytoplasmic)
   Genes: WP_014407072.1
   KEGG R04955

32. (3R)-3-Hydroxydecanoyl-[acyl-carrier protein] + NADP+ => 3-Oxodecanoyl-[acp] + NADPH, EC 1.1.1.100, 2.3.1.86, 2.3.1.85
   NADP+ + (3R)-3-Hydroxydecanoyl-[acyl-carrier protein] -> NADPH + 3-Oxodecanoyl-[acp] + H+  (cytoplasmic)
   Genes: WP_010872512.1 or WP_010873330.1 or WP_010872244.1 or WP_173327395.1 or WP_011153625.1
   KEGG R04534

33. Tetradecanoyl-[acp] + NAD+ => trans-Tetradec-2-enoyl-[acp] + NADH + H+, EC 1.3.1.9
   Tetradecanoyl-[acp] + NAD+ -> trans-Tetradec-2-enoyl-[acp] + NADH + H+  (cytoplasmic)
   Genes: WP_014407072.1
   KEGG R04966

34. Acyl-[acyl-carrier protein] + Malonyl-[acyl-carrier protein] => 3-Oxoacyl-[acyl-carrier protein] + CO2 + Acyl-carrier protein, EC 2.3.1.41, 2.3.1.179
   Malonyl-[acyl-carrier protein] + Acyl-[acyl-carrier protein] -> CO2 + 3-Oxoacyl-[acyl-carrier protein] + Acyl-carrier protein  (cytoplasmic)
   Genes: WP_010872715.1 or WP_010871941.1
   KEGG R02768

35. (2E)-Octadecenoyl-[acp] + NADH + H+ => Octadecanoyl-[acyl-carrier protein] + NAD+, EC 1.3.1.9
   (2E)-Octadecenoyl-[acp] + NADH + H+ -> Octadecanoyl-[acyl-carrier protein] + NAD+  (cytoplasmic)
   Genes: WP_014407072.1
   KEGG R07765

Subsystem: Fatty acid biosynthesis